Bacterial chemotaxis - Actinoplanes sp. OR16
KEGG pathway acte02030
Organism: Actinoplanes sp. OR16 (Prokaryotes > Bacteria > Actinomycetota > Actinoplanes)
Projected from a reference pathway through KEGG orthologs, so not all of it need apply to this organism.
Only part of this genome's gene assignments is listed here.
Class: Cellular Processes > Cell motility

## Interactions and regulation (reference wiring, genes placed by orthology)
  Key: -> activation, -| inhibition, => induced expression, =| repressed expression, --- binding, -+- dissociation, ..> indirect effect, -/- lost interaction, ... state change.
  cheB3/cheB/ACTI_16660 [cheB] -> ACTI_53940 [mcp]/ACTI_84390 [mcp] (demethylation, inhibition)
  the complex of ACTI_16530 [fliN] + fliM + ACTI_16400 [fliG] ..> the complex of ACTI_16570 [motA] + motB
  D-Ribose -> rbsB/ACTI_33230 [rbsB]

## Genes
  ACTI_16400: flagellar motor switch protein FliG [K02410]
  fliM (ACTI_16540): flagellar motor switch protein FliM [K02416]
  ACTI_16530: flagellar motor switch protein FliN [K02417]
  ACTI_16570: chemotaxis protein MotA [K02556]
  motB (ACTI_16560): chemotaxis protein MotB [K02557]
  ACTI_53940: chemotaxis protein [K03406]
  ACTI_84390: hypothetical protein [K03406]
  ACTI_16630: chemotaxis protein CheX [K03409]
  cheB3 (ACTI_09060): two-component system, chemotaxis family, protein-glutamate methylesterase/glutaminase [K03412; EC 3.1.1.61, 3.5.1.44]
  ACTI_16660: two-component system, chemotaxis family, protein-glutamate methylesterase/glutaminase [K03412; EC 3.1.1.61, 3.5.1.44]
  cheB (ACTI_77390): two-component system, chemotaxis family, protein-glutamate methylesterase/glutaminase [K03412; EC 3.1.1.61, 3.5.1.44]
  ACTI_33230: ribose transport system substrate-binding protein [K10439]
  rbsB (ACTI_78010): ribose transport system substrate-binding protein [K10439]
